MetaCyc:L-tyrosine degradation I in an organism or community that the file does not name
Subsystem of Model Exported from COBRA Toolbox (emilpaulitz/PCM), a genome-scale metabolic model of an organism or community that the file does not name. It holds 11 reactions and 6 genes.

reaction | equation | compartment | EC | gene rule | PMID
L-tyrosine:2-oxoglutarate aminotransferase | alpha-Ketoglutarate, 2-Oxoglutarate + H+, proton + L-Tyrosine + 0.00417876 prot_P0DI07 -> Glutamate + 3-(4-Hydroxyphenyl)pyruvate | chloroplast | 2.6.1.1, 2.6.1.9 | At1g71920 | -
L-tyrosine:2-oxoglutarate aminotransferase (reversible) | Glutamate + 3-(4-Hydroxyphenyl)pyruvate + 0.0225682 prot_P0DI07 -> alpha-Ketoglutarate, 2-Oxoglutarate + H+, proton + L-Tyrosine | chloroplast | 2.6.1.1, 2.6.1.9 | At1g71920 | -
L-tyrosine:2-oxoglutarate aminotransferase | alpha-Ketoglutarate, 2-Oxoglutarate + H+, proton + L-Tyrosine + 0.00456989 prot_Q9SIE1 -> Glutamate + 3-(4-Hydroxyphenyl)pyruvate | chloroplast | 2.6.1.1, 2.6.1.9 | At2g22250 | -
L-tyrosine:2-oxoglutarate aminotransferase (reversible) | Glutamate + 3-(4-Hydroxyphenyl)pyruvate + 0.0246806 prot_Q9SIE1 -> alpha-Ketoglutarate, 2-Oxoglutarate + H+, proton + L-Tyrosine | chloroplast | 2.6.1.1, 2.6.1.9 | At2g22250 | -
L-tyrosine:2-oxoglutarate aminotransferase | alpha-Ketoglutarate, 2-Oxoglutarate + H+, proton + L-Tyrosine + 0.00446514 prot_P46248 -> Glutamate + 3-(4-Hydroxyphenyl)pyruvate | chloroplast | 2.6.1.1, 2.6.1.9 | At4g31990 | -
L-tyrosine:2-oxoglutarate aminotransferase (reversible) | Glutamate + 3-(4-Hydroxyphenyl)pyruvate + 0.0241149 prot_P46248 -> alpha-Ketoglutarate, 2-Oxoglutarate + H+, proton + L-Tyrosine | chloroplast | 2.6.1.1, 2.6.1.9 | At4g31990 | -
L-tyrosine:2-oxoglutarate aminotransferase | alpha-Ketoglutarate, 2-Oxoglutarate + H+, proton + L-Tyrosine + 0.00417876 prot_B9DHD3 -> Glutamate + 3-(4-Hydroxyphenyl)pyruvate | chloroplast | 2.6.1.1, 2.6.1.9 | At5g10330 | -
L-tyrosine:2-oxoglutarate aminotransferase (reversible) | Glutamate + 3-(4-Hydroxyphenyl)pyruvate + 0.0225682 prot_B9DHD3 -> alpha-Ketoglutarate, 2-Oxoglutarate + H+, proton + L-Tyrosine | chloroplast | 2.6.1.1, 2.6.1.9 | At5g10330 | -
L-tyrosine:2-oxoglutarate aminotransferase | alpha-Ketoglutarate, 2-Oxoglutarate + H+, proton + L-Tyrosine + 0.00438656 prot_P46644 -> Glutamate + 3-(4-Hydroxyphenyl)pyruvate | chloroplast | 2.6.1.1, 2.6.1.9 | At5g11520 | -
L-tyrosine:2-oxoglutarate aminotransferase (reversible) | Glutamate + 3-(4-Hydroxyphenyl)pyruvate + 0.0236905 prot_P46644 -> alpha-Ketoglutarate, 2-Oxoglutarate + H+, proton + L-Tyrosine | chloroplast | 2.6.1.1, 2.6.1.9 | At5g11520 | -
4-hydroxyphenylpyruvate:oxygen oxidoreductase (hydroxylating,decarboxylating); 1.13.11.27 | O2, oxygen + 3-(4-Hydroxyphenyl)pyruvate + 7.53333 prot_P93836 -> Homogentisate + CO2, carbon dioxide | chloroplast | 1.13.11.27 | At1g06570 | -